Phyllobacterium_sp_MAG_01_testmultiplegenomes (TheMEMOLab/SalmonMicrobialGenomeAtlas_SMGA): One carbon pool by folate
Organism: an organism or community that the file does not name
5 reactions and 6 genes.
The model file names no subsystems; reactions are grouped by the subsystem or pathway that their identifiers have in BiGG, VMH, KEGG or MetaCyc, so a group may be only a fragment of its pathway.

reaction | equation | compartment | EC | gene rule | PMID
5 6 7 8 tetrahydrofolate NADP plus oxidoreductase | NADP+ + 5,6,7,8-Tetrahydrofolate ⇌ H+ + NADPH + 7,8-Dihydrofolate | cytosol | 1.5.1.3 | (Phyllobacterium_sp._MAG_01__testmultiplegenomes.RAST.CDS.781 or Phyllobacterium_sp._MAG_01__testmultiplegenomes.RAST.CDS.638) or Phyllobacterium_sp._MAG_01__testmultiplegenomes.RAST.CDS.3471 | -
dihydrofolate NADP plus oxidoreductase | NADP+ + 7,8-Dihydrofolate ⇌ H+ + NADPH + Folate | cytosol | 1.5.1.3 | (Phyllobacterium_sp._MAG_01__testmultiplegenomes.RAST.CDS.638 or Phyllobacterium_sp._MAG_01__testmultiplegenomes.RAST.CDS.781) or Phyllobacterium_sp._MAG_01__testmultiplegenomes.RAST.CDS.3471 | -
Formate tetrahydrofolate ligase ADP forming | ATP + Formate + 5,6,7,8-Tetrahydrofolate → ADP + Phosphate + 10-Formyltetrahydrofolate | cytosol | 6.3.4.3 | Phyllobacterium_sp._MAG_01__testmultiplegenomes.RAST.CDS.2067 | -
R04326 | 2 H+ + 5,6,7,8-Tetrahydrofolate + N2-Formyl-N1-(5-phospho-D-ribosyl)glycinamide ⇌ H2O + 5,10-Methenyltetrahydrofolate + N1-(5-Phospho-D-ribosyl)glycinamide | cytosol | 2.1.2.2 | Phyllobacterium_sp._MAG_01__testmultiplegenomes.RAST.CDS.1854 | -
S Aminomethyldihydrolipoylprotein 6S tetrahydrofolate aminomethyltransferase ammonia forming | H2O + 5,10-Methenyltetrahydrofolate ⇌ H+ + 5-Formyltetrahydrofolate | cytosol | 2.1.2.10 | Phyllobacterium_sp._MAG_01__testmultiplegenomes.RAST.CDS.1268 | -